378_genome (pavan-kumar-s/community_modelling): m-cresol degradation
Organism: an organism or community that the file does not name
3 reactions.

1. p-Methylbenzaldehyde:NADP+ oxidoreductase (rxn03601_c0), EC 1.2.1.28
   H2O + NADP + p-Tolualdehyde ⇌ 2 H+ + NADPH + Toluate  (cytosol)

2. rxn03934 (rxn03934_c0), EC 1.2.1.28
   H2O + NADP + o-Tolualdehyde ⇌ 2 H+ + NADPH + o-Toluate  (cytosol)

3. rxn03935 (rxn03935_c0), EC 1.2.1.28
   H2O + NADP + m-Tolualdehyde ⇌ 2 H+ + NADPH + m-toluate  (cytosol)